Aromatic Compounds Degradation, Toluene Pathway in an organism or community that the file does not name
Subsystem of P1_B3 (Mvgnu/glyclact), a genome-scale metabolic model of an organism or community that the file does not name. It holds 14 reactions and 1 gene.
The model file names no subsystems; reactions are grouped by the subsystem or pathway that their identifiers have in BiGG, VMH, KEGG or MetaCyc, so a group may be only a fragment of its pathway.

reaction | equation | compartment | EC | gene rule | PMID
2 Hydroxymuconate semialdehyde | 2-Hydroxymuconate semialdehyde + H2O + NAD+ -> 2-Hydroxymuconate + 3 H+ + NADH | cytosol | 1.2.1.85 | - | -
4 oxalocrotonate tautomerase | 2-Hydroxymuconate <-> 4-oxalocrotonate | cytosol | 5.3.2.6 | BBFJKGGH_04362 | -
4 oxalocrotonate decarboxylase | H+ + 4-oxalocrotonate -> CO2 + 2-Oxopent-4-enoate | cytosol | - | - | -
Toluene monooxygenase  pWW0 | H+ + NADH + O2 + P-methyltoluene -> 4-methylbenzyl alcohol + H2O + NAD+ | cytosol | 1.14.13.- | - | -
Benzyl alcohol dehydrogenase | 4-methylbenzyl alcohol + NAD+ -> P-methylbenzaldehyde + H+ + NADH | cytosol | 1.1.1.21, 1.1.1.90 | - | -
Benzaldehyde dehydrogenase | P-methylbenzaldehyde + H2O + NAD+ -> 2 H+ + NADH + P-toluate | cytosol | 1.2.1.28, 1.2.1.3, 1.2.1.7 | - | -
Benzoate 1 2 dioxygenase | H+ + NADH + O2 + P-toluate -> Cis-1,2-Dihydroxy-4-methylcyclohexa-3,5-diene-1-carboxylate + NAD+ | cytosol | 1.14.12.-, 1.14.12.10 | - | -
1 2 dihydrodihydroxybenzoate dehydrogenase | Cis-1,2-Dihydroxy-4-methylcyclohexa-3,5-diene-1-carboxylate + NAD+ -> 4-Methylcatechol + CO2 + NADH | cytosol | 1.3.1.67 | - | -
Catechol 2 3 dioxygenase | 4-Methylcatechol + O2 -> H+ + 2-Hydroxy-5-methyl-cis,cis-muconic semialdehyde | cytosol | 1.13.11.2 | - | -
2 Hydroxymuconate semialdehyde | H2O + 2-Hydroxy-5-methyl-cis,cis-muconic semialdehyde + NAD+ -> 2 H+ + 2-Hydroxy-5-methyl-cis,cis-muconate + NADH | cytosol | 1.2.1.32, 1.2.1.85 | - | -
4 oxalocrotonate tautomerase  pXylene | 2-Hydroxy-5-methyl-cis,cis-muconate <-> 2-oxo-5-methyl-cis-muconate | cytosol | 5.3.2.6 | BBFJKGGH_04362 | -
4 oxalocrotonate decarboxylase p xylene | 2-oxo-5-methyl-cis-muconate + H+ -> 2-Hydroxy-cis-hex-2,4-dienoate + CO2 | cytosol | 4.1.1.77 | - | -
2 oxopent 4 enoate hydratase p xylene | 2-Hydroxy-cis-hex-2,4-dienoate + H2O -> 4-Hydroxy-2-oxohexanoic acid | cytosol | 4.2.1.132, 4.2.1.80 | - | -
4-hydroxy-2-oxopentanoate aldolase(p-xylene) | 4-Hydroxy-2-oxohexanoic acid -> Propanal + Pyruvate | cytosol | 4.1.2.n4, 4.1.3.39, 4.1.3.43 | - | -